Pyrimidine synthesis in Blautia torques ERR1203943
Subsystem of AGORA2 Blautia torques ERR1203943, a genome-scale metabolic model of Blautia torques ERR1203943, version 2.01. It holds 12 reactions and 21 genes.

reaction | equation | compartment | EC | gene rule | PMID
Carbamoyl-Phosphate Synthase (Glutamine-Hydrolysing) | 2 ATP + L-glutamine + H2O + Bicarbonate => 2 ADP + Carbamoyl phosphate + L-glutamate + 2 H+ + phosphate | cytosol | 6.3.5.5 | ERR1203943.contigs.RAST.CDS.1181 and ERR1203943.contigs.RAST.CDS.1180 | -
aspartate carbamoyltransferase | L-aspartate + Carbamoyl phosphate => N-Carbamoyl-L-aspartate + H+ + phosphate | cytosol | 2.1.3.2 | ERR1203943.contigs.RAST.CDS.1701 or ERR1203943.contigs.RAST.CDS.1702 | -
Dihydroorotase | (S)-dihydroorotate + H2O <=> N-Carbamoyl-L-aspartate + H+ | cytosol | 3.5.2.3 | ERR1203943.contigs.RAST.CDS.214 | -
CTP Synthase (Glutamine) | ATP + L-glutamine + H2O + UTP => ADP + CTP + L-glutamate + 2 H+ + phosphate | cytosol | 6.3.4.2 | ERR1203943.contigs.RAST.CDS.2337 | -
dihydoorotic acid dehydrogenase (quinone8) | (S)-dihydroorotate + Ubiquinone-8 => Orotate + Ubiquinol-8 | cytosol | 1.3.5.2 | ERR1203943.contigs.RAST.CDS.511 and ERR1203943.contigs.RAST.CDS.512 | -
Orotidine-5-phosphate pyrophosphate phosphoribosyltransferase | Orotate + 5-Phospho-alpha-D-ribose 1-diphosphate => Orotidine 5-phosphate + Diphosphate | cytosol | 2.4.2.10 | ERR1203943.contigs.RAST.CDS.510 | -
Orotidine-5-Phosphate Decarboxylase | H+ + Orotidine 5-phosphate => CO2 + UMP | cytosol | 4.1.1.23 | ERR1203943.contigs.RAST.CDS.513 | -
dihydroorotic acid (menaquinone-8) | (S)-dihydroorotate + Menaquinone 8 => Menaquinol 8 + Orotate | cytosol | 1.3.5.2 | ERR1203943.contigs.RAST.CDS.512 and ERR1203943.contigs.RAST.CDS.511 | -
Uridine Kinase (ATP:Uridine) | ATP + Uridine => ADP + H+ + UMP | cytosol | 2.7.1.213, 2.7.1.48 | ERR1203943.contigs.RAST.CDS.2302 | -
uridine kinase (GTP:Uridine) | GTP + Uridine => GDP + H+ + UMP | cytosol | 2.7.1.48 | ERR1203943.contigs.RAST.CDS.2302 | -
uridine kinase (ITP:Uridine) | ITP(3-) + Uridine => H+ + IDP(3-) + UMP | cytosol | 2.7.1.48 | ERR1203943.contigs.RAST.CDS.2302 | -
yUMP synthetase | alpha-D-Ribose 5-phosphate + uracil <=> H2O + Pseudouridine 5-phosphate | cytosol | 4.2.1.70 | ((ERR1203943.contigs.RAST.CDS.1049 or ERR1203943.contigs.RAST.CDS.909 or ERR1203943.contigs.RAST.CDS.2370) and ERR1203943.contigs.RAST.CDS.2234) or (unknown gene and ERR1203943.contigs.RAST.CDS.1612 and (ERR1203943.contigs.RAST.CDS.1616 or ERR1203943.contigs.RAST.CDS.614) and (ERR1203943.contigs.RAST.CDS.1573 or ERR1203943.contigs.RAST.CDS.2164 or ERR1203943.contigs.RAST.CDS.233) and unknown genes | -